A KEGG organism pathway
Organism: Lysinibacillus sp. PLM2 (Prokaryotes > Bacteria > Bacilli > Lysinibacillus)
Derived from the reference map by orthology, which does not show that the pathway is active here.

## Reactions
  Chloroacetic acid => Glycolate. Chloroacetic acid + H2O <=> Glycolate + Hydrochloric acid (R05287, EC 3.8.1.2). Catalysed by 2-haloacid dehalogenase: yfnB (MTP04_28980).
  4-Chlorocatechol => 5-Chloro-2-hydroxymuconic semialdehyde. 4-Chlorocatechol + Oxygen <=> 5-Chloro-2-hydroxymuconic semialdehyde (R05406, EC 1.13.11.2). Catalysed by catechol 2,3-dioxygenase: catE (MTP04_31220).

Name of this pathway: Chlorocyclohexane and chlorobenzene degradation - Lysinibacillus sp. PLM2
KEGG pathway lyp00361
Class: Metabolism > Xenobiotics biodegradation and metabolism
